Amino sugar and nucleotide sugar metabolism in Gardnerella vaginalis
Subsystem of 2702.336 (emmamglass/bacterialvaginosis_interactions), a genome-scale metabolic model of Gardnerella vaginalis. It holds 8 reactions and 6 genes.
The model file names no subsystems; reactions are grouped by the subsystem or pathway that their identifiers have in BiGG, VMH, KEGG or MetaCyc, so a group may be only a fragment of its pathway.
Identifiers like vig:BKP57_05100 are KEGG genes, often of other species, which seem to stand in for this genome's matching genes.

reaction | equation | compartment | EC | gene rule | PMID
chitobiose N-acetylglucosaminohydrolase | Chitobiose + H2O <-> 2 N-Acetyl-beta-D-glucosamine | cytosol | 3.2.1.52 | vig:BKP57_05100 | -
Phosphoglucosamine Mutase | D-Glucosamine phosphate <-> D-Glucosamine1-phosphate | cytosol | 5.4.2.10 | gva:HMPREF0424_1148 | -
Glucosamine-1-Phosphate N-Acetyltransferase | D-Glucosamine1-phosphate + Acetyl-CoA -> CoA + H+ + N-Acetyl-D-glucosamine1-phosphate | cytosol | 2.3.1.157 | gva:HMPREF0424_1013 | -
Udp-N-Acetylglucosamine Diphosphorylase | N-Acetyl-D-glucosamine1-phosphate + UTP <-> PPi + UDP-N-acetylglucosamine | cytosol | 2.7.7.23 | gva:HMPREF0424_1013 | -
Phosphoenolpyruvate:Udp-N-Acetyl-D-Glucosamine 1-Carboxyvinyl-Transferase | UDP-N-acetylglucosamine + Phosphoenolpyruvate -> UDP-N-acetylglucosamine enolpyruvate + Phosphate | cytosol | 2.5.1.7 | gva:HMPREF0424_0206 or bcv:Bcav_3260 | -
UDP-N-acetylmuramate:NADP+ oxidoreductase | NADP + UDP-MurNAc <-> NADPH + H+ + UDP-N-acetylglucosamine enolpyruvate | cytosol | 1.1.1.158, 1.3.1.98 | gva:HMPREF0424_0240 | -
UDP-N-acetylmuramate:NADP+ oxidoreductase | UDP-MurNAc + NAD <-> NADH + H+ + UDP-N-acetylglucosamine enolpyruvate | cytosol | 1.1.1.158, 1.3.1.98 | gva:HMPREF0424_0240 | -
UDP-N-acetyl-D-glucosamine 2-epimerase | UDP-N-acetylglucosamine <-> UDP-N-acetyl-D-mannosamine | cytosol | 5.1.3.14 | - | -